Clostridium beijerinckii NCIMB 8052 (cgj-tang/MAMBO_MCMC_run): Fatty acid synthesis
Organism: Clostridium beijerinckii NCIMB 8052
73 reactions and 23 genes.
The model file names no subsystems; reactions are grouped by the subsystem or pathway that their identifiers have in BiGG, VMH, KEGG or MetaCyc, so a group may be only a fragment of its pathway.

- 10-methyl-undecanoyl-ACP + H+ + Malonyl-[acyl-carrier protein] -> 12-methyl-3-oxo-tridecanoyl-ACP + acyl carrier protein + CO2 in the cytosol. 10-methyl-undecanoyl-ACPmalonyl-[acyl-carrier-protein] C-acyltransferase (decarboxylating) (EC 2.3.1.41), encoded by (g.689.peg.837 [g26] or g.689.peg.3872 [g27]) and (g.689.peg.3715 [g29] or g.689.peg.86 [g28]).
- 12-methyl-3-oxo-tridecanoyl-ACP + H+ + NADPH <-> 12-methyl-3-hydroxy-tridecanoyl-ACP + NADP+ in the cytosol. 12-methyl-3-oxo-tridecanoyl-ACPNADP+ oxidoreductase (EC 1.1.1.100), encoded by g.689.peg.1270 [g25] or g.689.peg.2231 [g24] or g.689.peg.1987 [g23] or g.689.peg.151 [g22] or g.689.peg.1038 [g20] or g.689.peg.3728 [g21].
- 12-methyl-tridecanoyl-ACP + H+ + Malonyl-[acyl-carrier protein] -> 14-methyl-3-oxo-pentadecanoyl-ACP + acyl carrier protein + CO2 in the cytosol. 12-methyl-tridecanoyl-ACPmalonyl-[acyl-carrier-protein] C-acyltransferase (decarboxylating) (EC 2.3.1.41), encoded by (g.689.peg.3872 [g27] or g.689.peg.837 [g26]) and (g.689.peg.86 [g28] or g.689.peg.3715 [g29]).
- 14-methyl-3-oxo-pentadecanoyl-ACP + H+ + NADPH <-> 14-methyl-3-hydroxy-pentadecanoyl-ACP + NADP+ in the cytosol. 14-methyl-3-oxo-pentadecanoyl-ACPNADP+ oxidoreductase (EC 1.1.1.100), encoded by g.689.peg.2231 [g24] or g.689.peg.1270 [g25] or g.689.peg.1987 [g23] or g.689.peg.1038 [g20] or g.689.peg.3728 [g21] or g.689.peg.151 [g22].
- 2-methylpropionyl-ACP,isobutyryl-ACP + H+ + Malonyl-[acyl-carrier protein] -> 4-methyl-3-oxo-pentanoyl-ACP + acyl carrier protein + CO2 in the cytosol. 2-methylpropionyl-ACPmalonyl-[acyl-carrier-protein] C-acyltransferase (decarboxylating) (EC 2.3.1.41), encoded by (g.689.peg.86 [g28] or g.689.peg.3715 [g29]) and (g.689.peg.3872 [g27] or g.689.peg.837 [g26]).
- 4-methyl-3-oxo-pentanoyl-ACP + H+ + NADPH <-> 4-methyl-3-hydroxy-pentanoyl-ACP + NADP+ in the cytosol. 4-methyl-3-oxo-pentanoyl-ACPNADP+ oxidoreductase (EC 1.1.1.100), encoded by g.689.peg.2231 [g24] or g.689.peg.1270 [g25] or g.689.peg.1038 [g20] or g.689.peg.3728 [g21] or g.689.peg.151 [g22] or g.689.peg.1987 [g23].
- 3-methylbutanoyl-ACP,isovaleryl-ACP + H+ + Malonyl-[acyl-carrier protein] -> 5-methyl-3-oxo-hexanoyl-ACP + acyl carrier protein + CO2 in the cytosol. 3-methylbutanoyl-ACPmalonyl-[acyl-carrier-protein] C-acyltransferase (decarboxylating) (EC 2.3.1.41), encoded by (g.689.peg.3872 [g27] or g.689.peg.837 [g26]) and (g.689.peg.3715 [g29] or g.689.peg.86 [g28]).
- 5-methyl-3-oxo-hexanoyl-ACP + H+ + NADPH <-> 5-methyl-3-hydroxy-hexanoyl-ACP + NADP+ in the cytosol. 5-methyl-3-oxo-hexanoyl-ACPNADP+ oxidoreductase (EC 1.1.1.100), encoded by g.689.peg.2231 [g24] or g.689.peg.1270 [g25] or g.689.peg.1987 [g23] or g.689.peg.3728 [g21] or g.689.peg.1038 [g20] or g.689.peg.151 [g22].
- 5-methyl-3-hydroxy-hexanoyl-ACP -> 5-methyl-trans-hex-2-enoyl-ACP + H2O in the cytosol. 5-methyl-3-hydroxy-hexanoyl-ACP hydro-lyase (EC 4.2.1.59), encoded by Unknown [g18].
- 5-methyl-trans-hex-2-enoyl-ACP + H+ + NADPH -> 5-methyl-hexanoyl-ACP + NADP+ in the cytosol. 5mthex2eACP[c][e]:nad[c]P+ oxidoreductase (A-specific) (EC 1.3.1.10), encoded by Unknown [g18].
- 5-methyl-hexanoyl-ACP + H+ + Malonyl-[acyl-carrier protein] -> 7-methyl-3-oxo-octanoyl-ACP + acyl carrier protein + CO2 in the cytosol. 5-methyl-hexanoyl-ACPmalonyl-[acyl-carrier-protein] C-acyltransferase (decarboxylating) (EC 2.3.1.41), encoded by (g.689.peg.3715 [g29] or g.689.peg.86 [g28]) and (g.689.peg.3872 [g27] or g.689.peg.837 [g26]).
- 7-methyl-3-oxo-octanoyl-ACP + H+ + NADPH <-> 7-methyl-3-hydroxy-octanoyl-ACP + NADP+ in the cytosol. 7-methyl-3-oxo-octanoyl-ACPNADP+ oxidoreductase (EC 1.1.1.100), encoded by g.689.peg.151 [g22] or g.689.peg.3728 [g21] or g.689.peg.1038 [g20] or g.689.peg.1987 [g23] or g.689.peg.1270 [g25] or g.689.peg.2231 [g24].
- 7-methyl-3-hydroxy-octanoyl-ACP -> 7-methyl-trans-oct-2-enoyl-ACP + H2O in the cytosol. 7-methyl-3-hydroxy-octanoyl-ACP hydro-lyase (EC 4.2.1.59), encoded by Unknown [g18].
- 7-methyl-trans-oct-2-enoyl-ACP + H+ + NADPH -> 7-methyl-octanoyl-ACP + NADP+ in the cytosol. 7mtoct2eACP[c][e]:nad[c]P+ oxidoreductase (A-specific) (EC 1.3.1.10), encoded by Unknown [g18].
- 7-methyl-octanoyl-ACP + H+ + Malonyl-[acyl-carrier protein] -> 9-methyl-3-oxo-decanoyl-ACP + acyl carrier protein + CO2 in the cytosol. 7-methyl-octanoyl-ACPmalonyl-[acyl-carrier-protein] C-acyltransferase (decarboxylating) (EC 2.3.1.41), encoded by (g.689.peg.86 [g28] or g.689.peg.3715 [g29]) and (g.689.peg.837 [g26] or g.689.peg.3872 [g27]).
- 9-methyl-3-oxo-decanoyl-ACP + H+ + NADPH <-> 9-methyl-3-hydroxy-decanoyl-ACP + NADP+ in the cytosol. 9-methyl-3-oxo-decanoyl-ACPNADP+ oxidoreductase (EC 1.1.1.100), encoded by g.689.peg.2231 [g24] or g.689.peg.1270 [g25] or g.689.peg.1038 [g20] or g.689.peg.3728 [g21] or g.689.peg.151 [g22] or g.689.peg.1987 [g23].
- 9-methyl-3-hydroxy-decanoyl-ACP -> 9-methyl-trans-dec-2-enoyl-ACP + H2O in the cytosol. 9-methyl-3-hydroxy-decanoyl-ACP hydro-lyase (EC 4.2.1.59), encoded by Unknown [g18].
- 9-methyl-trans-dec-2-enoyl-ACP + H+ + NADH -> 9-methyl-decanoyl-ACP + NAD+ in the cytosol. 9-methyl-trans-dec-2-enoyl-ACPNAD+ oxidoreductase (A-specific) (EC 1.3.1.9), encoded by Unknown [g18].
- 9-methyl-decanoyl-ACP + H+ + Malonyl-[acyl-carrier protein] -> 11-methyl-3-oxo-dodecanoyl-ACP + acyl carrier protein + CO2 in the cytosol. 9-methyl-decanoyl-ACPmalonyl-[acyl-carrier-protein] C-acyltransferase (decarboxylating) (EC 2.3.1.41), encoded by (g.689.peg.3872 [g27] or g.689.peg.837 [g26]) and (g.689.peg.3715 [g29] or g.689.peg.86 [g28]).
- 11-methyl-3-oxo-dodecanoyl-ACP + H+ + NADPH <-> 11-methyl-3-hydroxy-dodecanoyl-ACP + NADP+ in the cytosol. 11-methyl-3-oxo-dodecanoyl-ACPNADP+ oxidoreductase (EC 1.1.1.100), encoded by g.689.peg.1987 [g23] or g.689.peg.151 [g22] or g.689.peg.1038 [g20] or g.689.peg.3728 [g21] or g.689.peg.1270 [g25] or g.689.peg.2231 [g24].
- 11-methyl-3-hydroxy-dodecanoyl-ACP -> 11-methyl-trans-dodec-2-enoyl-ACP + H2O in the cytosol. 11-methyl-3-hydroxy-dodecanoyl-ACP hydro-lyase (EC 4.2.1.59), encoded by Unknown [g18].
- 11-methyl-trans-dodec-2-enoyl-ACP + H+ + NADH -> 11-methyl-dodecanoyl-ACP + NAD+ in the cytosol. 11-methyl-trans-dodec-2-enoyl-ACPNAD+ oxidoreductase (A-specific) (EC 1.3.1.9), encoded by Unknown [g18].
- 11-methyl-dodecanoyl-ACP + H+ + Malonyl-[acyl-carrier protein] -> 13-methyl-3-oxo-tetra-decanoyl-ACP + acyl carrier protein + CO2 in the cytosol. 11-methyl-dodecanoyl-ACPmalonyl-[acyl-carrier-protein] C-acyltransferase (decarboxylating) (EC 2.3.1.41), encoded by (g.689.peg.837 [g26] or g.689.peg.3872 [g27]) and (g.689.peg.3715 [g29] or g.689.peg.86 [g28]).
- 13-methyl-3-oxo-tetra-decanoyl-ACP + H+ + NADPH <-> 13-methyl-3-hydroxy-tetra-decanoyl-ACP + NADP+ in the cytosol. 13-methyl-3-oxo-tetra-decanoyl-ACPNADP+ oxidoreductase (EC 1.1.1.100), encoded by g.689.peg.1270 [g25] or g.689.peg.2231 [g24] or g.689.peg.1987 [g23] or g.689.peg.151 [g22] or g.689.peg.3728 [g21] or g.689.peg.1038 [g20].
- 13-methyl-3-hydroxy-tetra-decanoyl-ACP -> 13-methyl-trans-tetra-dec-2-enoyl-ACP + H2O in the cytosol. 13-methyl-3-hydroxy-tetra-decanoyl-ACP hydro-lyase (EC 4.2.1.59), encoded by Unknown [g18].
- 13-methyl-trans-tetra-dec-2-enoyl-ACP + H+ + NADH -> 13-methyl-tetra-decanoyl-ACP + NAD+ in the cytosol. 13-methyl-trans-tetra-dec-2-enoyl-ACPNAD+ oxidoreductase (A-specific) (EC 1.3.1.9), encoded by Unknown [g18].
- 13-methyl-tetra-decanoyl-ACP + H+ + Malonyl-[acyl-carrier protein] -> 15-methyl-3-oxo-hexa-decanoyl-ACP + acyl carrier protein + CO2 in the cytosol. 13-methyl-tetra-decanoyl-ACPmalonyl-[acyl-carrier-protein] C-acyltransferase (decarboxylating) (EC 2.3.1.41), encoded by (g.689.peg.837 [g26] or g.689.peg.3872 [g27]) and (g.689.peg.3715 [g29] or g.689.peg.86 [g28]).
- 15-methyl-3-oxo-hexa-decanoyl-ACP + H+ + NADPH <-> 15-methyl-3-hydroxy-hexa-decanoyl-ACP + NADP+ in the cytosol. 15-methyl-3-oxo-hexa-decanoyl-ACPNADP+ oxidoreductase (EC 1.1.1.100), encoded by g.689.peg.1987 [g23] or g.689.peg.151 [g22] or g.689.peg.3728 [g21] or g.689.peg.1038 [g20] or g.689.peg.1270 [g25] or g.689.peg.2231 [g24].
- 15-methyl-3-hydroxy-hexa-decanoyl-ACP -> 15-methyl-trans-hexa-dec-2-enoyl-ACP + H2O in the cytosol. 15-methyl-3-hydroxy-hexa-decanoyl-ACP hydro-lyase (EC 4.2.1.59), encoded by Unknown [g18].
- 15-methyl-trans-hexa-dec-2-enoyl-ACP + H+ + NADH -> 15-methyl-hexa-decanoyl-ACP + NAD+ in the cytosol. 15-methyl-trans-hexa-dec-2-enoyl-ACPNAD+ oxidoreductase (A-specific) (EC 1.3.1.9), encoded by Unknown [g18].
- 2-methylbutanoyl-ACP,2-methylbutyryl-ACP + H+ + Malonyl-[acyl-carrier protein] -> 4-methyl-3-oxo-hexanoyl-ACP + acyl carrier protein + CO2 in the cytosol. 4-methyl-3-oxo-hexanoyl-ACPmalonyl-[acyl-carrier-protein] C-acyltransferase (decarboxylating) (EC 2.3.1.41), encoded by (g.689.peg.837 [g26] or g.689.peg.3872 [g27]) and (g.689.peg.3715 [g29] or g.689.peg.86 [g28]).
- 4-methyl-3-oxo-hexanoyl-ACP + H+ + NADPH <-> 4-methyl-3-hydroxy-hexanoyl-ACP + NADP+ in the cytosol. 4-methyl-3-oxo-hexanoyl-ACPNADP+ oxidoreductase (EC 1.1.1.100), encoded by g.689.peg.3728 [g21] or g.689.peg.1038 [g20] or g.689.peg.151 [g22] or g.689.peg.1987 [g23] or g.689.peg.2231 [g24] or g.689.peg.1270 [g25].
- 4-methyl-3-hydroxy-hexanoyl-ACP -> 4-methyl-trans-hex-2-enoyl-ACP + H2O in the cytosol. 4-methyl-3-hydroxy-hexanoyl-ACP hydro-lyase (EC 4.2.1.59), encoded by Unknown [g18].
- 4-methyl-trans-hex-2-enoyl-ACP + H+ + NADPH -> 4-methyl-hexanoyl-ACP + NADP+ in the cytosol. 4mthex2eACP[c][e]:nad[c]P+ oxidoreductase (A-specific) (EC 1.3.1.10), encoded by Unknown [g18].
- 4-methyl-hexanoyl-ACP + H+ + Malonyl-[acyl-carrier protein] -> 6-methyl-3-oxo-octanoyl-ACP + acyl carrier protein + CO2 in the cytosol. 4-methyl-hexanoyl-ACPmalonyl-[acyl-carrier-protein] C-acyltransferase (decarboxylating) (EC 2.3.1.41), encoded by (g.689.peg.86 [g28] or g.689.peg.3715 [g29]) and (g.689.peg.837 [g26] or g.689.peg.3872 [g27]).
- 6-methyl-3-oxo-octanoyl-ACP + H+ + NADPH <-> 6-methyl-3-hydroxy-octanoyl-ACP + NADP+ in the cytosol. 6-methyl-3-oxo-octanoyl-ACPNADP+ oxidoreductase (EC 1.1.1.100), encoded by g.689.peg.1987 [g23] or g.689.peg.3728 [g21] or g.689.peg.1038 [g20] or g.689.peg.151 [g22] or g.689.peg.2231 [g24] or g.689.peg.1270 [g25].
- 6-methyl-3-hydroxy-octanoyl-ACP -> 6-methyl-trans-oct-2-enoyl-ACP + H2O in the cytosol. 6-methyl-3-hydroxy-octanoyl-ACP hydro-lyase (EC 4.2.1.59), encoded by Unknown [g18].
- 6-methyl-trans-oct-2-enoyl-ACP + H+ + NADH -> 6-methyl-octanoyl-ACP + NAD+ in the cytosol. 6-methyl-trans-oct-2-enoyl-ACPNAD+ oxidoreductase (A-specific) (EC 1.3.1.9), encoded by Unknown [g18].
- 6-methyl-octanoyl-ACP + H+ + Malonyl-[acyl-carrier protein] -> 8-methyl-3-oxo-decanoyl-ACP + acyl carrier protein + CO2 in the cytosol. 6-methyl-octanoyl-ACPmalonyl-[acyl-carrier-protein] C-acyltransferase (decarboxylating) (EC 2.3.1.41), encoded by (g.689.peg.837 [g26] or g.689.peg.3872 [g27]) and (g.689.peg.3715 [g29] or g.689.peg.86 [g28]).
- 8-methyl-3-oxo-decanoyl-ACP + H+ + NADPH <-> 8-methyl-3-hydroxy-decanoyl-ACP + NADP+ in the cytosol. 8-methyl-3-oxo-decanoyl-ACPNADP+ oxidoreductase (EC 1.1.1.100), encoded by g.689.peg.1987 [g23] or g.689.peg.151 [g22] or g.689.peg.3728 [g21] or g.689.peg.1038 [g20] or g.689.peg.1270 [g25] or g.689.peg.2231 [g24].
- 8-methyl-3-hydroxy-decanoyl-ACP -> 8-methyl-trans-dec-2-enoyl-ACP + H2O in the cytosol. 8-methyl-3-hydroxy-decanoyl-ACP hydro-lyase (EC 4.2.1.59), encoded by Unknown [g18].
- 8-methyl-trans-dec-2-enoyl-ACP + H+ + NADH -> 8-methyl-decanoyl-ACP + NAD+ in the cytosol. 8-methyl-trans-dec-2-enoyl-ACPNAD+ oxidoreductase (A-specific) (EC 1.3.1.9), encoded by Unknown [g18].
- 8-methyl-decanoyl-ACP + H+ + Malonyl-[acyl-carrier protein] -> 10-methyl-3-oxo-dodecanoyl-ACP + acyl carrier protein + CO2 in the cytosol. 8-methyl-decanoyl-ACPmalonyl-[acyl-carrier-protein] C-acyltransferase (decarboxylating) (EC 2.3.1.41), encoded by (g.689.peg.3715 [g29] or g.689.peg.86 [g28]) and (g.689.peg.837 [g26] or g.689.peg.3872 [g27]).
- 10-methyl-3-oxo-dodecanoyl-ACP + H+ + NADPH <-> 10-methyl-3-hydroxy-dodecanoyl-ACP + NADP+ in the cytosol. 10-methyl-3-oxo-dodecanoyl-ACPNADP+ oxidoreductase (EC 1.1.1.100), encoded by g.689.peg.2231 [g24] or g.689.peg.1270 [g25] or g.689.peg.3728 [g21] or g.689.peg.1038 [g20] or g.689.peg.151 [g22] or g.689.peg.1987 [g23].
- 10-methyl-3-hydroxy-dodecanoyl-ACP -> 10-methyl-trans-dodec-2-enoyl-ACP + H2O in the cytosol. 10-methyl-3-hydroxy-dodecanoyl-ACP hydro-lyase (EC 4.2.1.59), encoded by Unknown [g18].
- 10-methyl-trans-dodec-2-enoyl-ACP + H+ + NADPH -> 10-methyl-dodecanoyl-ACP + NADP+ in the cytosol. 10mtddec2eACP[c][e]:nad[c]P+ oxidoreductase (A-specific) (EC 1.3.1.10), encoded by Unknown [g18].
- 10-methyl-dodecanoyl-ACP + H+ + Malonyl-[acyl-carrier protein] -> 12-methyl-3-oxo-tetra-decanoyl-ACP + acyl carrier protein + CO2 in the cytosol. 10-methyl-dodecanoyl-ACPmalonyl-[acyl-carrier-protein] C-acyltransferase (decarboxylating) (EC 2.3.1.41), encoded by (g.689.peg.3872 [g27] or g.689.peg.837 [g26]) and (g.689.peg.86 [g28] or g.689.peg.3715 [g29]).
- 12-methyl-3-oxo-tetra-decanoyl-ACP + H+ + NADPH <-> 12-methyl-3-hydroxy-tetra-decanoyl-ACP + NADP+ in the cytosol. 12-methyl-3-oxo-tetra-decanoyl-ACPNADP+ oxidoreductase (EC 1.1.1.100), encoded by g.689.peg.2231 [g24] or g.689.peg.1270 [g25] or g.689.peg.1987 [g23] or g.689.peg.1038 [g20] or g.689.peg.3728 [g21] or g.689.peg.151 [g22].
- 12-methyl-3-hydroxy-tetra-decanoyl-ACP -> 12-methyl-trans-tetra-dec-2-enoyl-ACP + H2O in the cytosol. 12-methyl-3-hydroxy-tetra-decanoyl-ACP hydro-lyase (EC 4.2.1.59), encoded by Unknown [g18].
- 12-methyl-trans-tetra-dec-2-enoyl-ACP + H+ + NADH -> 12-methyl-tetra-decanoyl-ACP + NAD+ in the cytosol. 12-methyl-trans-tetra-dec-2-enoyl-ACPNAD+ oxidoreductase (A-specific) (EC 1.3.1.9), encoded by Unknown [g18].
- 12-methyl-tetra-decanoyl-ACP + H+ + Malonyl-[acyl-carrier protein] -> 14-methyl-3-oxo-hexa-decanoyl-ACP + acyl carrier protein + CO2 in the cytosol. 12-methyl-tetra-decanoyl-ACPmalonyl-[acyl-carrier-protein] C-acyltransferase (decarboxylating) (EC 2.3.1.41), encoded by (g.689.peg.837 [g26] or g.689.peg.3872 [g27]) and (g.689.peg.86 [g28] or g.689.peg.3715 [g29]).
- 14-methyl-3-oxo-hexa-decanoyl-ACP + H+ + NADPH <-> 14-methyl-3-hydroxy-hexa-decanoyl-ACP + NADP+ in the cytosol. 14-methyl-3-oxo-hexa-decanoyl-ACPNADP+ oxidoreductase (EC 1.1.1.100), encoded by g.689.peg.1270 [g25] or g.689.peg.2231 [g24] or g.689.peg.151 [g22] or g.689.peg.1038 [g20] or g.689.peg.3728 [g21] or g.689.peg.1987 [g23].
- 14-methyl-3-hydroxy-hexa-decanoyl-ACP -> 14-methyl-trans-hexa-dec-2-enoyl-ACP + H2O in the cytosol. 14-methyl-3-hydroxy-hexa-decanoyl-ACP hydro-lyase (EC 4.2.1.59), encoded by Unknown [g18].
- 14-methyl-trans-hexa-dec-2-enoyl-ACP + H+ + NADH -> 14-methyl-hexa-decanoyl-ACP + NAD+ in the cytosol. 14-methyl-trans-hexa-dec-2-enoyl-ACPNAD+ oxidoreductase (A-specific) (EC 1.3.1.9), encoded by Unknown [g18].
- 4-methyl-pentanoyl-ACP + H+ + Malonyl-[acyl-carrier protein] -> 6-methyl-3-oxo-heptanoyl-ACP + acyl carrier protein + CO2 in the cytosol. 4-methyl-pentanoyl-ACPmalonyl-[acyl-carrier-protein] C-acyltransferase (decarboxylating) (EC 2.3.1.41), encoded by (g.689.peg.86 [g28] or g.689.peg.3715 [g29]) and (g.689.peg.837 [g26] or g.689.peg.3872 [g27]).
- 6-methyl-3-oxo-heptanoyl-ACP + H+ + NADPH <-> 6-methyl-3-hydroxy-heptanoyl-ACP + NADP+ in the cytosol. 6-methyl-3-oxo-heptanoyl-ACPNADP+ oxidoreductase (EC 1.1.1.100), encoded by g.689.peg.2231 [g24] or g.689.peg.1270 [g25] or g.689.peg.1987 [g23] or g.689.peg.1038 [g20] or g.689.peg.3728 [g21] or g.689.peg.151 [g22].
- 6-methyl-heptanoyl-ACP + H+ + Malonyl-[acyl-carrier protein] -> 8-methyl-3-oxo-nonanoyl-ACP + acyl carrier protein + CO2 in the cytosol. 6-methyl-heptanoyl-ACPmalonyl-[acyl-carrier-protein] C-acyltransferase (decarboxylating) (EC 2.3.1.41), encoded by (g.689.peg.3872 [g27] or g.689.peg.837 [g26]) and (g.689.peg.3715 [g29] or g.689.peg.86 [g28]).
- 8-methyl-3-oxo-nonanoyl-ACP + H+ + NADPH <-> 8-methyl-3-hydroxy-nonanoyl-ACP + NADP+ in the cytosol. 8-methyl-3-oxo-nonanoyl-ACPNADP+ oxidoreductase (EC 1.1.1.100), encoded by g.689.peg.2231 [g24] or g.689.peg.1270 [g25] or g.689.peg.1987 [g23] or g.689.peg.1038 [g20] or g.689.peg.3728 [g21] or g.689.peg.151 [g22].
- 8-methyl-nonanoyl-ACP + H+ + Malonyl-[acyl-carrier protein] -> 10-methyl-3-oxo-undecanoyl-ACP + acyl carrier protein + CO2 in the cytosol. 8-methyl-nonanoyl-ACPmalonyl-[acyl-carrier-protein] C-acyltransferase (decarboxylating) (EC 2.3.1.41), encoded by (g.689.peg.86 [g28] or g.689.peg.3715 [g29]) and (g.689.peg.3872 [g27] or g.689.peg.837 [g26]).
- 10-methyl-3-oxo-undecanoyl-ACP + H+ + NADPH <-> 10-methyl-3-hydroxy-undecanoyl-ACP + NADP+ in the cytosol. 10-methyl-3-oxo-undecanoyl-ACPNADP+ oxidoreductase (EC 1.1.1.100), encoded by g.689.peg.1987 [g23] or g.689.peg.1038 [g20] or g.689.peg.3728 [g21] or g.689.peg.151 [g22] or g.689.peg.2231 [g24] or g.689.peg.1270 [g25].
- H+ + NADH + trans-Oct-2-enoyl-CoA -> NAD+ + Octanoyl-CoA (n-C8:0CoA) in the cytosol. acyl-CoA dehydrogenase (octanoyl-CoA), reversed (EC 1.3.8.7, 1.3.8.8), encoded by g.689.peg.296 [g98].
- trans-Dec-2-enoyl-CoA + H+ + NADH -> Decanoyl-CoA (n-C10:0CoA) + NAD+ in the cytosol. acyl-CoA dehydrogenase (decanoyl-CoA), reversed (EC 1.3.8.7, 1.3.8.8), encoded by g.689.peg.296 [g98].
- trans-Dodec-2-enoyl-CoA + H+ + NADH -> Dodecanoyl-CoA (n-C12:0CoA) + NAD+ in the cytosol. acyl-CoA dehydrogenase (dodecanoyl-CoA), reversed (EC 1.3.8.7, 1.3.8.8), encoded by g.689.peg.296 [g98].
- H+ + NADH + trans-Tetradec-2-enoyl-CoA -> NAD+ + Tetradecanoyl-CoA (n-C14:0CoA) in the cytosol. acyl-CoA dehydrogenase (tetradecanoyl-CoA), reversed (EC 1.3.8.7, 1.3.8.8), encoded by g.689.peg.296 [g98].
- H+ + trans-Hexadec-2-enoyl-CoA + NADH -> NAD+ + Palmitoyl-CoA (n-C16:0CoA) in the cytosol. acyl-CoA dehydrogenase (hexadecanoyl-CoA), irreversible (EC 1.3.8.7, 1.3.8.8), encoded by g.689.peg.296 [g98].
- (R)-3-hydroxybutanoyl-CoA(4-) <-> crotonoyl-CoA(4-) + H2O in the cytosol. 3-hydroxyacyl-CoA ((R)-3-hydroxybutanoyl-CoA) (EC 4.2.1.55), encoded by g.689.peg.1807 [g230] or g.689.peg.4664 [g229] or g.689.peg.1129 [g232] or g.689.peg.2733 [g233] or g.689.peg.2896 [g231].
- ATP + CoA + Fatty acid (Anteiso-C15:0) <-> fa4coa,Anteiso-C15:0 CoA Anteisopentadecanoyl-CoA + AMP + Diphosphate in the cytosol. fatty-acid--CoA ligase (ANTEISO15) (EC 6.2.1.3), encoded by g.689.peg.4820 [g58] or g.689.peg.1215 [g60] or g.689.peg.4098 [g59] or g.689.peg.1409 [g61] or g.689.peg.23 [g62] or g.689.peg.1093 [g57].
- ATP + CoA + Fatty acid (Anteiso-C17:0) <-> fa12coa,Anteiso-C17:0 CoA Anteisoheptadecanoyl-CoA + AMP + Diphosphate in the cytosol. fatty-acid--CoA ligase (ANTEISO17) (EC 6.2.1.3), encoded by g.689.peg.1093 [g57] or g.689.peg.4820 [g58] or g.689.peg.23 [g62] or g.689.peg.4098 [g59] or g.689.peg.1215 [g60] or g.689.peg.1409 [g61].
- ATP + CoA + Fatty acid (Iso-C14:0) <-> AMP + fa1coa,Iso-C14:0 CoA Isotetradecanoyl-CoA + Diphosphate in the cytosol. fatty-acid--CoA ligase (ISO14) (EC 6.2.1.3), encoded by g.689.peg.23 [g62] or g.689.peg.1215 [g60] or g.689.peg.4098 [g59] or g.689.peg.1409 [g61] or g.689.peg.4820 [g58] or g.689.peg.1093 [g57].
- ATP + CoA + Fatty acid (Iso-C15:0) <-> AMP + fa3coa,Iso-C15:0 CoA Isopentadecanoyl-CoA + Diphosphate in the cytosol. fatty-acid--CoA ligase (ISO15) (EC 6.2.1.3), encoded by g.689.peg.23 [g62] or g.689.peg.1409 [g61] or g.689.peg.1215 [g60] or g.689.peg.4098 [g59] or g.689.peg.4820 [g58] or g.689.peg.1093 [g57].
- ATP + CoA + Fatty acid (iso-C16:0) <-> AMP + fa6coa,Iso-C16:0 CoA Isohexadecanoyl-CoA + Diphosphate in the cytosol. fatty-acid--CoA ligase (ISO16) (EC 6.2.1.3), encoded by g.689.peg.1093 [g57] or g.689.peg.4820 [g58] or g.689.peg.23 [g62] or g.689.peg.1409 [g61] or g.689.peg.1215 [g60] or g.689.peg.4098 [g59].
- ATP + CoA + Fatty acid (Iso-C17:0) <-> AMP + fa11coa, Iso-C17:0 CoA Isoheptadecanoyl-CoA + Diphosphate in the cytosol. fatty-acid--CoA ligase (ISO17) (EC 6.2.1.3), encoded by g.689.peg.23 [g62] or g.689.peg.1215 [g60] or g.689.peg.4098 [g59] or g.689.peg.1409 [g61] or g.689.peg.4820 [g58] or g.689.peg.1093 [g57].
- 2 H+ + Malonyl-[acyl-carrier protein] + Myristoyl-ACP (n-C14:0ACP) + NADPH -> R-3-hydroxypalmitoyl-[acyl-carrier protein] + acyl carrier protein + CO2 + NADP+ in the cytosol. 3-hydroxy-palmetoyl-ACP synthesis (EC 2.3.1.41), no gene assigned.

Genes: Unknown, g.689.peg.1987, g.689.peg.1038, g.689.peg.3728, g.689.peg.151, g.689.peg.2231, g.689.peg.1270, g.689.peg.837, g.689.peg.3872, g.689.peg.3715, g.689.peg.86, g.689.peg.296, g.689.peg.1807, g.689.peg.4664, g.689.peg.1129, g.689.peg.2733, g.689.peg.2896, g.689.peg.4820, g.689.peg.1215, g.689.peg.4098, g.689.peg.1409, g.689.peg.23, g.689.peg.1093